One subsystem of P1_D9 (Mvgnu/glyclact), a genome-scale metabolic model of an organism or community that the file does not name: 3 reactions and 4 genes.
The model file names no subsystems; reactions are grouped by the subsystem or pathway that their identifiers have in BiGG, VMH, KEGG or MetaCyc, so a group may be only a fragment of its pathway.

reaction | equation | compartment | EC | gene rule | PMID
6 aminopenicillanic acid transport via outer membrane porin | 6 Aminopenicillanic acid [extracellular space] <=> 6 Aminopenicillanic acid [periplasm] | several | - | CLLMHNFB_00332 or CLLMHNFB_00944 or CLLMHNFB_02395 or CLLMHNFB_02784 | -
Penicillin Amidase | H2O + Penicillin G C16H18N2O4S <=> 6 Aminopenicillanic acid + Phenylacetic acid | periplasm | 3.5.1.11 | - | -
Penicillin transport via outer membrane porin | Penicillin G C16H18N2O4S [extracellular space] <=> Penicillin G C16H18N2O4S [periplasm] | several | - | CLLMHNFB_00332 or CLLMHNFB_00944 or CLLMHNFB_02395 or CLLMHNFB_02784 | -

Genes: CLLMHNFB_00332, CLLMHNFB_00944, CLLMHNFB_02395, CLLMHNFB_02784

Subsystem: penicillin breakdown